AGORA2 Klebsiella pneumoniae 1162281: Naphthalene degradation
Organism: Klebsiella pneumoniae 1162281
5 reactions and 4 genes.
Reactions are grouped by the subsystem they have in other AGORA2 strains.

- 4-Hydroxymethylsalicylate + 2 H+ + NADH + O2 => 4-Hydroxymethylcatechol + CO2 + H2O + NAD+ in the cytoplasm. salicylate,NADH:oxygen oxidoreductase (EC 1.14.13.1), encoded by kp1162281_RS04050 or kp1162281_RS19530. MetaNetX MNXR74932.
- 2 H+ + m-Cresotic acid + NADH + O2 => 4-Methylcatechol + CO2 + H2O + NAD+ in the cytoplasm. salicylate,NADH:oxygen oxidoreductase (EC 1.14.13.1), encoded by kp1162281_RS19530 or kp1162281_RS04050. MetaNetX MNXR60327.
- 2-Methylnaphthalene + Fumarate => Naphthyl-2-methyl-succinic acid in the cytoplasm. Spore photoproduct lyase (EC 4.1.99.-), encoded by WP_004185664.1. MetaNetX MNXR74911.
- Naphthyl-2-methyl-succinic acid + Succinyl-CoA <=> Naphthyl-2-methyl-succinyl-CoA + Succinate in the cytoplasm. Acetyl-CoA:acetoacetyl-CoA transferase, alpha subunit (EC 2.8.3.8) (EC 2.8.3.-), encoded by kp1162281_RS19710 and kp1162281_RS19710. MetaNetX MNXR74912.
- 3-Methylsalicylate + 2 H+ + NADH + O2 => 3-Methylcatechol + CO2 + H2O + NAD+ in the cytoplasm. salicylate,NADH:oxygen oxidoreductase (EC 1.14.13.1), encoded by kp1162281_RS04050 or kp1162281_RS19530. MetaNetX MNXR60320.

Genes: kp1162281_RS04050, kp1162281_RS19530, WP_004185664.1, kp1162281_RS19710